One subsystem of Generic genome-scale metabolic model of Homo sapiens (lalith747/se23ucab012-imat-metabolic-pipeline), a genome-scale metabolic model of Homo sapiens: 20 reactions and 37 genes.

- chylomicron => chylomicron remnant + 77243 TAG-chylomicron pool in the extracellular. lipoprotein lipase (chylomicron) (EC 3.1.1.34, 3.1.1.23), encoded by MGLL or ABHD12 or SDC1 or ABHD6 or LPL or GPIHBP1. PMID 3942763, 1279089, 5057882, 8728311, 16200213.
- H2O + TAG-chylomicron pool => 1,2-diacylglycerol-chylomicron pool + fatty acid-chylomicron pool in the extracellular. triacylglycerol acylhydrolase (EC 3.1.1.34), encoded by LPL.
- 1,2-diacylglycerol-chylomicron pool + H2O => 1-acylglycerol-chylomicron pool + fatty acid-chylomicron pool in the extracellular. 1,2-diacyl-sn-glycerol acylhydrolase (EC 3.1.1.3), encoded by PNPLA4 or LIPE or PNPLA3 or LIPG or AADAC or DAGLA or DAGLB or LIPC or CEL or PNLIP or PNPLA2 or LIPF or PNLIPRP1 or PNLIPRP3 or PNLIPRP2. PMID 11040182, 1379598, 11812220, 15224187.
- 1-acylglycerol-chylomicron pool + H2O => fatty acid-chylomicron pool + glycerol in the cytosol. 1-acylglycerol acylhydrolase (EC 3.1.1.23), encoded by MGLL or ABHD12 or ABHD6. PMID 2318975, 15272052, 8526865, 889853, 9341166.
- 1,2-diacylglycerol-LD-PI pool + H2O => 1-acylglycerol-LD-PI pool + H+ + fatty acid pool in the cytosol. 1,2-diacyl-sn-glycerol acylhydrolase (EC 3.1.1.3), encoded by PNPLA4 or LIPE or PNPLA3 or LIPG or AADAC or DAGLA or DAGLB or LIPC or CEL or PNLIP or PNPLA2 or LIPF or PNLIPRP1 or PNLIPRP3 or PNLIPRP2. PMID 11812220, 15224187.
- 1-acylglycerol-LD-PI pool + H2O => glycerol + H+ + fatty acid pool in the cytosol. 1-acylglycerol acylhydrolase (EC 3.1.1.23), encoded by MGLL or ABHD12 or ABHD6. PMID 15272052, 8526865, 889853, 9341166.
- 1,2-diacylglycerol-LD-PC pool + H2O => 1-acylglycerol-LD-PC pool + H+ + fatty acid pool in the cytosol. 1,2-diacyl-sn-glycerol acylhydrolase (EC 3.1.1.3), encoded by PNPLA4 or LIPE or PNPLA3 or LIPG or AADAC or DAGLA or DAGLB or LIPC or CEL or PNLIP or PNPLA2 or LIPF or PNLIPRP1 or PNLIPRP3 or PNLIPRP2. PMID 11812220, 15224187.
- 1-acylglycerol-LD-PC pool + H2O => glycerol + H+ + fatty acid pool in the cytosol. 1-acylglycerol acylhydrolase (EC 3.1.1.23), encoded by MGLL or ABHD12 or ABHD6. PMID 15272052, 8526865, 889853, 9341166.
- 1,2-diacylglycerol-LD-PE pool + H2O => 1-acylglycerol-LD-PE pool + H+ + fatty acid pool in the cytosol. 1,2-diacyl-sn-glycerol acylhydrolase (EC 3.1.1.3), encoded by PNPLA4 or LIPE or PNPLA3 or LIPG or AADAC or DAGLA or DAGLB or LIPC or CEL or PNLIP or PNPLA2 or LIPF or PNLIPRP1 or PNLIPRP3 or PNLIPRP2. PMID 11812220, 15224187.
- 1-acylglycerol-LD-PE pool + H2O => glycerol + H+ + fatty acid pool in the cytosol. 1-acylglycerol acylhydrolase (EC 3.1.1.23), encoded by MGLL or ABHD12 or ABHD6. PMID 15272052, 8526865, 889853, 9341166.
- 1,2-diacylglycerol-LD-PS pool + H2O => 1-acylglycerol-LD-PS pool + H+ + fatty acid pool in the cytosol. 1,2-diacyl-sn-glycerol acylhydrolase (EC 3.1.1.3), encoded by PNPLA4 or LIPE or PNPLA3 or LIPG or AADAC or DAGLA or DAGLB or LIPC or CEL or PNLIP or PNPLA2 or LIPF or PNLIPRP1 or PNLIPRP3 or PNLIPRP2. PMID 11812220, 15224187.
- 1-acylglycerol-LD-PS pool + H2O => glycerol + H+ + fatty acid pool in the cytosol. 1-acylglycerol acylhydrolase (EC 3.1.1.23), encoded by MGLL or ABHD12 or ABHD6. PMID 15272052, 8526865, 889853, 9341166.
- 1,2-diacylglycerol-LD-SM pool + H2O => 1-acylglycerol-LD-SM pool + H+ + fatty acid pool in the cytosol. 1,2-diacyl-sn-glycerol acylhydrolase (EC 3.1.1.3), encoded by PNPLA4 or LIPE or PNPLA3 or LIPG or AADAC or DAGLA or DAGLB or LIPC or CEL or PNLIP or PNPLA2 or LIPF or PNLIPRP1 or PNLIPRP3 or PNLIPRP2. PMID 11812220, 15224187.
- 1-acylglycerol-LD-SM pool + H2O => glycerol + H+ + fatty acid pool in the cytosol. 1-acylglycerol acylhydrolase (EC 3.1.1.23), encoded by MGLL or ABHD12 or ABHD6. PMID 15272052, 8526865, 889853, 9341166.
- DHAP + acyl-CoA pool => acylglycerone-phosphate + CoA in the cytosol. Acyl-CoA:glycerone-phosphate O-acyltransferase (EC 2.3.1.42), encoded by GNPAT.
- 1,2-diacylglycerol-LD-TAG pool + ATP => ADP + H+ + phosphatidate-LD-TAG pool in the cytosol. ATP:1,2-diacylglycerol 3-phosphotransferase (EC 2.7.1.107), encoded by DGKG or DGKA or DGKD or DGKH or DGKB or DGKQ or DGKZ or DGKE or DGKI or DGKK.
- 1,2-diacylglycerol-LD-TAG pool + acyl-CoA pool => CoA + TAG-LD pool in the cytosol. acyl-CoA:1,2-diacyl-sn-glycerol O-acyltransferase (EC 2.3.1.20, 2.3.1.22), encoded by DGAT2 or MOGAT3 or MOGAT1 or MOGAT2 or DGAT1. PMID 9789033.
- H2O + TAG-LD pool => 1,2-diacylglycerol-LD-TAG pool + H+ + fatty acid pool in the cytosol. triacylglycerol acylhydrolase (EC 3.1.1.3), encoded by PNPLA4 or LIPE or PNPLA3 or LIPG or AADAC or DAGLA or DAGLB or LIPC or CEL or PNLIP or PNPLA2 or LIPF or PNLIPRP1 or PNLIPRP3 or PNLIPRP2. PMID 11812220, 15224187.
- 1,2-diacylglycerol-LD-TAG pool + H2O => 1-acylglycerol-LD-TG1 pool + H+ + fatty acid pool in the cytosol. 1,2-diacyl-sn-glycerol acylhydrolase (EC 3.1.1.3), encoded by PNPLA4 or LIPE or PNPLA3 or LIPG or AADAC or DAGLA or DAGLB or LIPC or CEL or PNLIP or PNPLA2 or LIPF or PNLIPRP1 or PNLIPRP3 or PNLIPRP2. PMID 11812220, 15224187.
- 1-acylglycerol-LD-TG1 pool + H2O => glycerol + H+ + fatty acid pool in the cytosol. 1-acylglycerol acylhydrolase (EC 3.1.1.23), encoded by MGLL or ABHD12 or ABHD6. PMID 15272052, 8526865, 889853, 9341166.

Genes: MGLL, ABHD12, SDC1, ABHD6, LPL, GPIHBP1, PNPLA4, LIPE, PNPLA3, LIPG, AADAC, DAGLA, DAGLB, LIPC, CEL, PNLIP, PNPLA2, LIPF, PNLIPRP1, PNLIPRP3, PNLIPRP2, DGKG, DGKA, DGKD, DGKH, DGKB, DGKQ, DGKZ, DGKE, DGKI, DGKK, DGAT2, MOGAT3, MOGAT1, MOGAT2, DGAT1, GNPAT

Subsystem: Acylglycerides metabolism